A KEGG organism pathway
Organism: Thermus thermophilus HB8 (Prokaryotes > Bacteria > Deinococcota > Thermus) (part 1 of 7)
Derived from the reference map by orthology, which does not show that the pathway is active here.

[Reaction sequence 1]
1) Acetyl-[acyl-carrier protein] + Malonyl-[acyl-carrier protein] <=> Acetoacetyl-[acp]. Acetyl-[acyl-carrier protein] + Malonyl-[acyl-carrier protein] <=> Acetoacetyl-[acp] + CO2 + Acyl-carrier protein (R04355, EC 2.3.1.179). Catalysed by 3-oxoacyl-[acyl-carrier-protein] synthase II: TTHA0413.
2) Acetoacetyl-[acp] <=> (3R)-3-Hydroxybutanoyl-[acyl-carrier protein]. (3R)-3-Hydroxybutanoyl-[acyl-carrier protein] + NADP+ <=> Acetoacetyl-[acp] + NADPH + H+ (R04533, EC 1.1.1.100). Catalysed by 3-oxoacyl-[acyl-carrier protein] reductase: TTHA0415, TTHA0461, TTHA0750, TTHB020.
3) (3R)-3-Hydroxybutanoyl-[acyl-carrier protein] <=> But-2-enoyl-[acyl-carrier protein]. (3R)-3-Hydroxybutanoyl-[acyl-carrier protein] <=> But-2-enoyl-[acyl-carrier protein] + H2O (R04428, EC 4.2.1.59). Catalysed by 3-hydroxyacyl-[acyl-carrier-protein] dehydratase: TTHA1815.
4) But-2-enoyl-[acyl-carrier protein] <=> Butyryl-[acp]. Butyryl-[acp] + NAD+ <=> But-2-enoyl-[acyl-carrier protein] + NADH + H+ (R04429, EC 1.3.1.9). Catalysed by enoyl-[acyl-carrier protein] reductase I: TTHA0304. Alternatively: Butyryl-[acp] + NADP+ <=> But-2-enoyl-[acyl-carrier protein] + NADPH + H+ (R04430, EC 1.3.1.10). Catalysed by enoyl-[acyl-carrier protein] reductase I: TTHA0304.
5) Butyryl-[acp] + Malonyl-[acyl-carrier protein] <=> 3-Oxohexanoyl-[acp]. Butyryl-[acp] + Malonyl-[acyl-carrier protein] <=> 3-Oxohexanoyl-[acp] + CO2 + Acyl-carrier protein (R04952, EC 2.3.1.179). Catalysed by 3-oxoacyl-[acyl-carrier-protein] synthase II: TTHA0413.
6) 3-Oxohexanoyl-[acp] <=> (3R)-3-Hydroxyhexanoyl-[acyl-carrier protein]. (3R)-3-Hydroxyhexanoyl-[acyl-carrier protein] + NADP+ <=> 3-Oxohexanoyl-[acp] + NADPH + H+ (R04953, EC 1.1.1.100). Catalysed by 3-oxoacyl-[acyl-carrier protein] reductase: TTHA0415, TTHA0461, TTHA0750, TTHB020.
7) (3R)-3-Hydroxyhexanoyl-[acyl-carrier protein] <=> trans-Hex-2-enoyl-[acp]. (3R)-3-Hydroxyhexanoyl-[acyl-carrier protein] <=> trans-Hex-2-enoyl-[acp] + H2O (R04954, EC 4.2.1.59). Catalysed by 3-hydroxyacyl-[acyl-carrier-protein] dehydratase: TTHA1815.
8) trans-Hex-2-enoyl-[acp] <=> Hexanoyl-[acp]. Hexanoyl-[acp] + NAD+ <=> trans-Hex-2-enoyl-[acp] + NADH + H+ (R04955, EC 1.3.1.9). Catalysed by enoyl-[acyl-carrier protein] reductase I: TTHA0304. Alternatively: Hexanoyl-[acp] + NADP+ <=> trans-Hex-2-enoyl-[acp] + NADPH + H+ (R04956, EC 1.3.1.10). Catalysed by enoyl-[acyl-carrier protein] reductase I: TTHA0304.
9) Hexanoyl-[acp] + Malonyl-[acyl-carrier protein] <=> 3-Oxooctanoyl-[acp]. Hexanoyl-[acp] + Malonyl-[acyl-carrier protein] <=> 3-Oxooctanoyl-[acp] + CO2 + Acyl-carrier protein (R04957, EC 2.3.1.179). Catalysed by 3-oxoacyl-[acyl-carrier-protein] synthase II: TTHA0413.
10) 3-Oxooctanoyl-[acp] <=> (3R)-3-Hydroxyoctanoyl-[acyl-carrier protein]. (3R)-3-Hydroxyoctanoyl-[acyl-carrier protein] + NADP+ <=> 3-Oxooctanoyl-[acp] + NADPH + H+ (R04536, EC 1.1.1.100). Catalysed by 3-oxoacyl-[acyl-carrier protein] reductase: TTHA0415, TTHA0461, TTHA0750, TTHB020.
11) (3R)-3-Hydroxyoctanoyl-[acyl-carrier protein] <=> trans-Oct-2-enoyl-[acp]. (3R)-3-Hydroxyoctanoyl-[acyl-carrier protein] <=> trans-Oct-2-enoyl-[acp] + H2O (R04537, EC 4.2.1.59). Catalysed by 3-hydroxyacyl-[acyl-carrier-protein] dehydratase: TTHA1815.
12) trans-Oct-2-enoyl-[acp] <=> Octanoyl-[acp]. Octanoyl-[acp] + NAD+ <=> trans-Oct-2-enoyl-[acp] + NADH + H+ (R04958, EC 1.3.1.9). Catalysed by enoyl-[acyl-carrier protein] reductase I: TTHA0304. Alternatively: Octanoyl-[acp] + NADP+ <=> trans-Oct-2-enoyl-[acp] + NADPH + H+ (R04959, EC 1.3.1.10). Catalysed by enoyl-[acyl-carrier protein] reductase I: TTHA0304.
13) Octanoyl-[acp] + Malonyl-[acyl-carrier protein] <=> 3-Oxodecanoyl-[acp]. Octanoyl-[acp] + Malonyl-[acyl-carrier protein] <=> 3-Oxodecanoyl-[acp] + CO2 + Acyl-carrier protein (R04960, EC 2.3.1.179). Catalysed by 3-oxoacyl-[acyl-carrier-protein] synthase II: TTHA0413.
14) 3-Oxodecanoyl-[acp] <=> (3R)-3-Hydroxydecanoyl-[acyl-carrier protein]. (3R)-3-Hydroxydecanoyl-[acyl-carrier protein] + NADP+ <=> 3-Oxodecanoyl-[acp] + NADPH (R04534, EC 1.1.1.100). Catalysed by 3-oxoacyl-[acyl-carrier protein] reductase: TTHA0415, TTHA0461, TTHA0750, TTHB020.
15) (3R)-3-Hydroxydecanoyl-[acyl-carrier protein] <=> trans-Dec-2-enoyl-[acp]. (3R)-3-Hydroxydecanoyl-[acyl-carrier protein] <=> trans-Dec-2-enoyl-[acp] + H2O (R04535, EC 4.2.1.59). Catalysed by 3-hydroxyacyl-[acyl-carrier-protein] dehydratase: TTHA1815.
16) trans-Dec-2-enoyl-[acp] <=> Decanoyl-[acp]. Decanoyl-[acp] + NAD+ <=> trans-Dec-2-enoyl-[acp] + NADH + H+ (R04961, EC 1.3.1.9). Catalysed by enoyl-[acyl-carrier protein] reductase I: TTHA0304. Alternatively: Decanoyl-[acp] + NADP+ <=> trans-Dec-2-enoyl-[acp] + NADPH + H+ (R04962, EC 1.3.1.10). Catalysed by enoyl-[acyl-carrier protein] reductase I: TTHA0304.
17) Decanoyl-[acp] + Malonyl-[acyl-carrier protein] <=> 3-Oxododecanoyl-[acp]. Decanoyl-[acp] + Malonyl-[acyl-carrier protein] <=> 3-Oxododecanoyl-[acp] + CO2 + Acyl-carrier protein (R04963, EC 2.3.1.179). Catalysed by 3-oxoacyl-[acyl-carrier-protein] synthase II: TTHA0413.
18) 3-Oxododecanoyl-[acp] <=> (3R)-3-Hydroxydodecanoyl-[acyl-carrier protein]. (3R)-3-Hydroxydodecanoyl-[acyl-carrier protein] + NADP+ <=> 3-Oxododecanoyl-[acp] + NADPH + H+ (R04964, EC 1.1.1.100). Catalysed by 3-oxoacyl-[acyl-carrier protein] reductase: TTHA0415, TTHA0461, TTHA0750, TTHB020.
19) (3R)-3-Hydroxydodecanoyl-[acyl-carrier protein] <=> trans-Dodec-2-enoyl-[acp]. (3R)-3-Hydroxydodecanoyl-[acyl-carrier protein] <=> trans-Dodec-2-enoyl-[acp] + H2O (R04965, EC 4.2.1.59). Catalysed by 3-hydroxyacyl-[acyl-carrier-protein] dehydratase: TTHA1815.
20) trans-Dodec-2-enoyl-[acp] <=> Dodecanoyl-[acyl-carrier protein]. Dodecanoyl-[acyl-carrier protein] + NAD+ <=> trans-Dodec-2-enoyl-[acp] + NADH + H+ (R04724, EC 1.3.1.9). Catalysed by enoyl-[acyl-carrier protein] reductase I: TTHA0304. Alternatively: Dodecanoyl-[acyl-carrier protein] + NADP+ <=> trans-Dodec-2-enoyl-[acp] + NADPH + H+ (R04725, EC 1.3.1.10). Catalysed by enoyl-[acyl-carrier protein] reductase I: TTHA0304.
21) Dodecanoyl-[acyl-carrier protein] + Malonyl-[acyl-carrier protein] <=> 3-Oxotetradecanoyl-[acp]. Dodecanoyl-[acyl-carrier protein] + Malonyl-[acyl-carrier protein] <=> 3-Oxotetradecanoyl-[acp] + CO2 + Acyl-carrier protein (R04726, EC 2.3.1.179). Catalysed by 3-oxoacyl-[acyl-carrier-protein] synthase II: TTHA0413.
22) 3-Oxotetradecanoyl-[acp] <=> (3R)-3-Hydroxytetradecanoyl-[acyl-carrier protein]. (3R)-3-Hydroxytetradecanoyl-[acyl-carrier protein] + NADP+ <=> 3-Oxotetradecanoyl-[acp] + NADPH + H+ (R04566, EC 1.1.1.100). Catalysed by 3-oxoacyl-[acyl-carrier protein] reductase: TTHA0415, TTHA0461, TTHA0750, TTHB020.
23) (3R)-3-Hydroxytetradecanoyl-[acyl-carrier protein] <=> trans-Tetradec-2-enoyl-[acp]. (3R)-3-Hydroxytetradecanoyl-[acyl-carrier protein] <=> trans-Tetradec-2-enoyl-[acp] + H2O (R04568, EC 4.2.1.59). Catalysed by 3-hydroxyacyl-[acyl-carrier-protein] dehydratase: TTHA1815.
24) trans-Tetradec-2-enoyl-[acp] <=> Tetradecanoyl-[acp]. Tetradecanoyl-[acp] + NAD+ <=> trans-Tetradec-2-enoyl-[acp] + NADH + H+ (R04966, EC 1.3.1.9). Catalysed by enoyl-[acyl-carrier protein] reductase I: TTHA0304. Alternatively: Tetradecanoyl-[acp] + NADP+ <=> trans-Tetradec-2-enoyl-[acp] + NADPH + H+ (R04967, EC 1.3.1.10). Catalysed by enoyl-[acyl-carrier protein] reductase I: TTHA0304.
25) Tetradecanoyl-[acp] + Malonyl-[acyl-carrier protein] <=> 3-Oxohexadecanoyl-[acp]. Tetradecanoyl-[acp] + Malonyl-[acyl-carrier protein] <=> 3-Oxohexadecanoyl-[acp] + CO2 + Acyl-carrier protein (R04968, EC 2.3.1.179). Catalysed by 3-oxoacyl-[acyl-carrier-protein] synthase II: TTHA0413.
26) 3-Oxohexadecanoyl-[acp] <=> (3R)-3-Hydroxypalmitoyl-[acyl-carrier protein]. (3R)-3-Hydroxypalmitoyl-[acyl-carrier protein] + NADP+ <=> 3-Oxohexadecanoyl-[acp] + NADPH + H+ (R04543, EC 1.1.1.100). Catalysed by 3-oxoacyl-[acyl-carrier protein] reductase: TTHA0415, TTHA0461, TTHA0750, TTHB020.
27) (3R)-3-Hydroxypalmitoyl-[acyl-carrier protein] <=> trans-Hexadec-2-enoyl-[acp]. (3R)-3-Hydroxypalmitoyl-[acyl-carrier protein] <=> trans-Hexadec-2-enoyl-[acp] + H2O (R04544, EC 4.2.1.59). Catalysed by 3-hydroxyacyl-[acyl-carrier-protein] dehydratase: TTHA1815.
28) trans-Hexadec-2-enoyl-[acp] <=> Hexadecanoyl-[acp]. Hexadecanoyl-[acp] + NAD+ <=> trans-Hexadec-2-enoyl-[acp] + NADH + H+ (R04969, EC 1.3.1.9). Catalysed by enoyl-[acyl-carrier protein] reductase I: TTHA0304. Alternatively: Hexadecanoyl-[acp] + NADP+ <=> trans-Hexadec-2-enoyl-[acp] + NADPH + H+ (R04970, EC 1.3.1.10). Catalysed by enoyl-[acyl-carrier protein] reductase I: TTHA0304.

[Reaction sequence 2]
1) Acetyl-CoA + Oxaloacetate <=> Citrate. Citrate + CoA <=> Acetyl-CoA + H2O + Oxaloacetate (R00351, EC 2.3.3.1, 2.3.3.5). Catalysed by citrate synthase: TTHA1343.
2) Citrate <=> Isocitrate. Citrate <=> cis-Aconitate + H2O (R01325, EC 4.2.1.3). Catalysed by aconitate hydratase: TTHA0726. Then: Isocitrate <=> cis-Aconitate + H2O (R01900, EC 4.2.1.3). Catalysed by aconitate hydratase: TTHA0726. Alternatively: Citrate <=> Isocitrate (R01324, EC 4.2.1.3). Catalysed by aconitate hydratase: TTHA0726.
3) Isocitrate <=> 2-Oxoglutarate. Isocitrate + NADP+ <=> Oxalosuccinate + NADPH + H+ (R01899, EC 1.1.1.42). Catalysed by isocitrate dehydrogenase: TTHA1535. Then: Oxalosuccinate <=> 2-Oxoglutarate + CO2 (R00268, EC 1.1.1.42). Catalysed by isocitrate dehydrogenase: TTHA1535. Alternatively: Isocitrate + NADP+ <=> 2-Oxoglutarate + CO2 + NADPH + H+ (R00267, EC 1.1.1.42). Catalysed by isocitrate dehydrogenase: TTHA1535.
4) 2-Oxoglutarate + Enzyme N6-(lipoyl)lysine => [Dihydrolipoyllysine-residue succinyltransferase] S-succinyldihydrolipoyllysine. 2-Oxoglutarate + Thiamin diphosphate <=> 3-Carboxy-1-hydroxypropyl-ThPP + CO2 (R00621, EC 1.2.4.2). Catalysed by 2-oxoglutarate dehydrogenase E1 component: TTHA0289. Then: 3-Carboxy-1-hydroxypropyl-ThPP + Enzyme N6-(lipoyl)lysine <=> [Dihydrolipoyllysine-residue succinyltransferase] S-succinyldihydrolipoyllysine + Thiamin diphosphate (R03316, EC 1.2.4.2). Catalysed by 2-oxoglutarate dehydrogenase E1 component: TTHA0289. Alternatively: 2-Oxoglutarate + Enzyme N6-(lipoyl)lysine <=> [Dihydrolipoyllysine-residue succinyltransferase] S-succinyldihydrolipoyllysine + CO2 (R01700, EC 1.2.4.2). Catalysed by 2-oxoglutarate dehydrogenase E1 component: TTHA0289.
5) [Dihydrolipoyllysine-residue succinyltransferase] S-succinyldihydrolipoyllysine => Succinyl-CoA + Enzyme N6-(dihydrolipoyl)lysine. Succinyl-CoA + Enzyme N6-(dihydrolipoyl)lysine <=> CoA + [Dihydrolipoyllysine-residue succinyltransferase] S-succinyldihydrolipoyllysine (R02570, EC 2.3.1.61). Catalysed by 2-oxoglutarate dehydrogenase E2 component (dihydrolipoamide succinyltransferase): TTHA0288.
6) Enzyme N6-(dihydrolipoyl)lysine <=> Enzyme N6-(lipoyl)lysine. Enzyme N6-(dihydrolipoyl)lysine + NAD+ <=> Enzyme N6-(lipoyl)lysine + NADH + H+ (R07618, EC 1.8.1.4). Catalysed by dihydrolipoyl dehydrogenase: TTHA0233, TTHA0287.
* Alternative to steps 4-5: 2-Oxoglutarate <=> Succinyl-CoA. 2 Reduced ferredoxin + Succinyl-CoA + CO2 + 2 H+ <=> 2 Oxidized ferredoxin + 2-Oxoglutarate + CoA (R01197, EC 1.2.7.11, 1.2.7.3). Catalysed by 2-oxoglutarate/2-oxoacid ferredoxin oxidoreductase subunit alpha: TTHA1955; 2-oxoglutarate/2-oxoacid ferredoxin oxidoreductase subunit beta: TTHA1956.
7) Succinyl-CoA <=> Succinate. ATP + Succinate + CoA <=> ADP + Orthophosphate + Succinyl-CoA (R00405, EC 6.2.1.5). Catalysed by succinyl-CoA synthetase alpha subunit: TTHA0537; succinyl-CoA synthetase beta subunit: TTHA0538.
8) Succinate <=> Fumarate. Quinone + Succinate <=> Hydroquinone + Fumarate (R02164, EC 1.3.5.1). Catalysed by succinate dehydrogenase flavoprotein subunit: TTHA1454; succinate dehydrogenase iron-sulfur subunit: TTHA1453; succinate dehydrogenase cytochrome b subunit: TTHA1456; succinate dehydrogenase membrane anchor subunit: TTHA1455.
9) Fumarate <=> (S)-Malate. (S)-Malate <=> Fumarate + H2O (R01082, EC 4.2.1.2). Catalysed by fumarate hydratase, class II: TTHA0558.
10) (S)-Malate <=> Oxaloacetate. (S)-Malate + NAD+ <=> Oxaloacetate + NADH + H+ (R00342, EC 1.1.1.37). Catalysed by malate dehydrogenase: TTHA0536.

[Reaction sequence 3]
1) Pyruvate <=> (S)-2-Acetolactate. (S)-2-Acetolactate + CO2 <=> 2 Pyruvate (R00226, EC 2.2.1.6). Catalysed by acetolactate synthase I/II/III large subunit: TTHA1213; acetolactate synthase I/III small subunit: TTHA1212.
2) (S)-2-Acetolactate <=> 3-Hydroxy-3-methyl-2-oxobutanoic acid (R05071, EC 1.1.1.86). Catalysed by ketol-acid reductoisomerase: TTHA1211.
3) 3-Hydroxy-3-methyl-2-oxobutanoic acid => (R)-2,3-Dihydroxy-3-methylbutanoate. (R)-2,3-Dihydroxy-3-methylbutanoate + NADP+ <=> 3-Hydroxy-3-methyl-2-oxobutanoic acid + NADPH + H+ (R04440, EC 1.1.1.86). Catalysed by ketol-acid reductoisomerase: TTHA1211.
* Alternative to steps 2-3: (S)-2-Acetolactate => (R)-2,3-Dihydroxy-3-methylbutanoate. (R)-2,3-Dihydroxy-3-methylbutanoate + NADP+ <=> (S)-2-Acetolactate + NADPH + H+ (R04439, EC 1.1.1.86). Catalysed by ketol-acid reductoisomerase: TTHA1211.
4) (R)-2,3-Dihydroxy-3-methylbutanoate <=> 3-Methyl-2-oxobutanoic acid. (R)-2,3-Dihydroxy-3-methylbutanoate <=> 3-Methyl-2-oxobutanoic acid + H2O (R04441, EC 4.2.1.9). Catalysed by dihydroxy-acid dehydratase: TTHA1234.
5) 3-Methyl-2-oxobutanoic acid <=> L-Valine. L-Valine + 2-Oxoglutarate <=> 3-Methyl-2-oxobutanoic acid + L-Glutamate (R01214, EC 2.6.1.42). Catalysed by branched-chain amino acid aminotransferase: TTHA0124.
6) New starting compound: 2-Oxobutanoate <=> (S)-2-Aceto-2-hydroxybutanoate. Pyruvate + 2-Oxobutanoate <=> (S)-2-Aceto-2-hydroxybutanoate + CO2 (R08648, EC 2.2.1.6). Catalysed by acetolactate synthase I/II/III large subunit: TTHA1213; acetolactate synthase I/III small subunit: TTHA1212.
7) (S)-2-Aceto-2-hydroxybutanoate <=> (R)-3-Hydroxy-3-methyl-2-oxopentanoate (R05069, EC 1.1.1.86). Catalysed by ketol-acid reductoisomerase: TTHA1211.
8) (R)-3-Hydroxy-3-methyl-2-oxopentanoate => (R)-2,3-Dihydroxy-3-methylpentanoate. (R)-2,3-Dihydroxy-3-methylpentanoate + NADP+ <=> (R)-3-Hydroxy-3-methyl-2-oxopentanoate + NADPH + H+ (R05068, EC 1.1.1.86). Catalysed by ketol-acid reductoisomerase: TTHA1211.
9) (R)-2,3-Dihydroxy-3-methylpentanoate <=> (S)-3-Methyl-2-oxopentanoic acid. (R)-2,3-Dihydroxy-3-methylpentanoate <=> (S)-3-Methyl-2-oxopentanoic acid + H2O (R05070, EC 4.2.1.9). Catalysed by dihydroxy-acid dehydratase: TTHA1234.
10) (S)-3-Methyl-2-oxopentanoic acid <=> L-Isoleucine. L-Isoleucine + 2-Oxoglutarate <=> (S)-3-Methyl-2-oxopentanoic acid + L-Glutamate (R02199, EC 2.6.1.42). Catalysed by branched-chain amino acid aminotransferase: TTHA0124.

[Reaction sequence 4]
1) 5-Phospho-alpha-D-ribose 1-diphosphate + L-Glutamine <=> 5-Phosphoribosylamine. 5-Phosphoribosylamine + Diphosphate + L-Glutamate <=> L-Glutamine + 5-Phospho-alpha-D-ribose 1-diphosphate + H2O (R01072, EC 2.4.2.14). Catalysed by amidophosphoribosyltransferase: TTHA1520.
2) 5-Phosphoribosylamine <=> 5'-Phosphoribosylglycinamide. ATP + 5-Phosphoribosylamine + Glycine <=> ADP + Orthophosphate + 5'-Phosphoribosylglycinamide (R04144, EC 6.3.4.13). Catalysed by phosphoribosylamine---glycine ligase: TTHA0812.
3) 5'-Phosphoribosylglycinamide <=> 5'-Phosphoribosyl-N-formylglycinamide. 10-Formyltetrahydrofolate + 5'-Phosphoribosylglycinamide <=> Tetrahydrofolate + 5'-Phosphoribosyl-N-formylglycinamide (R04325, EC 2.1.2.2). Catalysed by phosphoribosylglycinamide formyltransferase 1: TTHA0811.
4) 5'-Phosphoribosyl-N-formylglycinamide <=> 2-(Formamido)-N1-(5'-phosphoribosyl)acetamidine. ATP + 5'-Phosphoribosyl-N-formylglycinamide + L-Glutamine + H2O <=> ADP + Orthophosphate + 2-(Formamido)-N1-(5'-phosphoribosyl)acetamidine + L-Glutamate (R04463, EC 6.3.5.3). Catalysed by phosphoribosylformylglycinamidine synthase subunit PurS: TTHA1516; phosphoribosylformylglycinamidine synthase subunit PurQ / glutaminase: TTHA1517; phosphoribosylformylglycinamidine synthase subunit PurL: TTHA1519.
5) 2-(Formamido)-N1-(5'-phosphoribosyl)acetamidine <=> Aminoimidazole ribotide. ATP + 2-(Formamido)-N1-(5'-phosphoribosyl)acetamidine <=> ADP + Orthophosphate + Aminoimidazole ribotide (R04208, EC 6.3.3.1). Catalysed by phosphoribosylformylglycinamidine cyclo-ligase: TTHA0367.
6) Aminoimidazole ribotide <=> 5-Carboxyamino-1-(5-phospho-D-ribosyl)imidazole. ATP + Aminoimidazole ribotide + HCO3- <=> ADP + Orthophosphate + 5-Carboxyamino-1-(5-phospho-D-ribosyl)imidazole (R07404, EC 6.3.4.18). Catalysed by 5-(carboxyamino)imidazole ribonucleotide synthase: TTHA0513.
7) 5-Carboxyamino-1-(5-phospho-D-ribosyl)imidazole <=> 1-(5-Phospho-D-ribosyl)-5-amino-4-imidazolecarboxylate (R07405, EC 5.4.99.18). Catalysed by 5-(carboxyamino)imidazole ribonucleotide mutase: TTHA0514.
8) 1-(5-Phospho-D-ribosyl)-5-amino-4-imidazolecarboxylate <=> 1-(5'-Phosphoribosyl)-5-amino-4-(N-succinocarboxamide)-imidazole. ATP + 1-(5-Phospho-D-ribosyl)-5-amino-4-imidazolecarboxylate + L-Aspartate <=> ADP + Orthophosphate + 1-(5'-Phosphoribosyl)-5-amino-4-(N-succinocarboxamide)-imidazole (R04591, EC 6.3.2.6). Catalysed by phosphoribosylaminoimidazole-succinocarboxamide synthase: TTHA1515.
9) 1-(5'-Phosphoribosyl)-5-amino-4-(N-succinocarboxamide)-imidazole <=> 1-(5'-Phosphoribosyl)-5-amino-4-imidazolecarboxamide. 1-(5'-Phosphoribosyl)-5-amino-4-(N-succinocarboxamide)-imidazole <=> Fumarate + 1-(5'-Phosphoribosyl)-5-amino-4-imidazolecarboxamide (R04559, EC 4.3.2.2). Catalysed by adenylosuccinate lyase: TTHA1513.
10) 1-(5'-Phosphoribosyl)-5-amino-4-imidazolecarboxamide <=> 1-(5'-Phosphoribosyl)-5-formamido-4-imidazolecarboxamide. 10-Formyltetrahydrofolate + 1-(5'-Phosphoribosyl)-5-amino-4-imidazolecarboxamide <=> Tetrahydrofolate + 1-(5'-Phosphoribosyl)-5-formamido-4-imidazolecarboxamide (R04560, EC 2.1.2.3). Catalysed by phosphoribosylaminoimidazolecarboxamide formyltransferase / IMP cyclohydrolase: TTHA0930.
11) 1-(5'-Phosphoribosyl)-5-formamido-4-imidazolecarboxamide <=> IMP. IMP + H2O <=> 1-(5'-Phosphoribosyl)-5-formamido-4-imidazolecarboxamide (R01127, EC 3.5.4.10). Catalysed by phosphoribosylaminoimidazolecarboxamide formyltransferase / IMP cyclohydrolase: TTHA0930.

[Reaction sequence 5 (genes listed for only part of it)]
1) Catechol <=> 2-Hydroxymuconate semialdehyde. Catechol + Oxygen <=> 2-Hydroxymuconate semialdehyde (R00816, EC 1.13.11.2). Catalysed by catechol 2,3-dioxygenase: TTHA0801.
2) 2-Hydroxymuconate semialdehyde <=> 2-Hydroxymuconate. 2-Hydroxymuconate semialdehyde + NAD+ + H2O <=> 2-Hydroxymuconate + NADH + H+ (R02762, EC 1.2.1.85). Catalysed by aminomuconate-semialdehyde/2-hydroxymuconate-6-semialdehyde dehydrogenase: TTHB240.
3) 2-Hydroxymuconate <=> gamma-Oxalocrotonate (R03966, EC 5.3.2.6). Catalysed by 4-oxalocrotonate tautomerase: TTHB242.
4) gamma-Oxalocrotonate <=> 2-Hydroxy-2,4-pentadienoate. Reaction R02602. No gene is listed for this step.
* Alternative to steps 2-4: 2-Hydroxymuconate semialdehyde <=> 2-Hydroxy-2,4-pentadienoate. 2-Hydroxy-2,4-pentadienoate + Formate <=> 2-Hydroxymuconate semialdehyde + H2O (R02604, EC 3.7.1.9). Catalysed by 2-hydroxymuconate-semialdehyde hydrolase: TTHB237.
5) 2-Hydroxy-2,4-pentadienoate <=> 4-Hydroxy-2-oxopentanoate. 2-Hydroxy-2,4-pentadienoate + H2O <=> 4-Hydroxy-2-oxopentanoate (R02601, EC 4.2.1.80). Catalysed by 2-keto-4-pentenoate hydratase: TTHB239.
6) 4-Hydroxy-2-oxopentanoate <=> Pyruvate + Acetaldehyde. Acetaldehyde + Pyruvate <=> 4-Hydroxy-2-oxopentanoate (R00750, EC 4.1.3.39). Catalysed by 4-hydroxy 2-oxovalerate aldolase: TTHB246.
7) Acetaldehyde <=> Acetyl-CoA. Acetaldehyde + CoA + NAD+ <=> Acetyl-CoA + NADH + H+ (R00228, EC 1.2.1.10). Catalysed by acetaldehyde dehydrogenase: TTHB247.
8) New starting compound: 4-Methylcatechol <=> 2-Hydroxy-5-methyl-cis,cis-muconic semialdehyde. 4-Methylcatechol + Oxygen <=> 2-Hydroxy-5-methyl-cis,cis-muconic semialdehyde (R05295, EC 1.13.11.2). Catalysed by catechol 2,3-dioxygenase: TTHA0801.
9) 2-Hydroxy-5-methyl-cis,cis-muconic semialdehyde <=> 2-Hydroxy-5-methyl-cis,cis-muconate. 2-Hydroxy-5-methyl-cis,cis-muconic semialdehyde + NAD+ + H2O <=> 2-Hydroxy-5-methyl-cis,cis-muconate + NADH + H+ (R05353, EC 1.2.1.85). Catalysed by aminomuconate-semialdehyde/2-hydroxymuconate-6-semialdehyde dehydrogenase: TTHB240.
10) 2-Hydroxy-5-methyl-cis,cis-muconate <=> 2-Oxo-5-methyl-cis-muconate (R05389, EC 5.3.2.6). Catalysed by 4-oxalocrotonate tautomerase: TTHB242.
11) 2-Oxo-5-methyl-cis-muconate <=> 2-Hydroxy-cis-hex-2,4-dienoate. Reaction R05374. No gene is listed for this step.
* Alternative to steps 9-11: 2-Hydroxy-5-methyl-cis,cis-muconic semialdehyde <=> 2-Hydroxy-cis-hex-2,4-dienoate. 2-Hydroxy-5-methyl-cis,cis-muconic semialdehyde + H2O <=> Formate + 2-Hydroxy-cis-hex-2,4-dienoate (R05865, EC 3.7.1.9). Catalysed by 2-hydroxymuconate-semialdehyde hydrolase: TTHB237.
12) 2-Hydroxy-cis-hex-2,4-dienoate <=> 4-Hydroxy-2-oxohexanoic acid. Reaction R05864. No gene is listed for this step.
13) 4-Hydroxy-2-oxohexanoic acid <=> Pyruvate + Propanal. Reaction R05298. No gene is listed for this step.
14) Propanal <=> Propanoyl-CoA. Reaction R09097. No gene is listed for this step.

[Reaction sequence 6]
1) 5-Phospho-alpha-D-ribose 1-diphosphate <=> 1-(5-Phospho-D-ribosyl)-ATP. 1-(5-Phospho-D-ribosyl)-ATP + Diphosphate <=> ATP + 5-Phospho-alpha-D-ribose 1-diphosphate (R01071, EC 2.4.2.17). Catalysed by ATP phosphoribosyltransferase: TTHA0128; ATP phosphoribosyltransferase regulatory subunit: TTHA0129.
2) 1-(5-Phospho-D-ribosyl)-ATP <=> Phosphoribosyl-AMP. 1-(5-Phospho-D-ribosyl)-ATP + H2O <=> Phosphoribosyl-AMP + Diphosphate (R04035, EC 3.6.1.31). Catalysed by phosphoribosyl-AMP cyclohydrolase / phosphoribosyl-ATP pyrophosphohydrolase: TTHA1445.
3) Phosphoribosyl-AMP <=> 5-(5-Phospho-D-ribosylaminoformimino)-1-(5-phosphoribosyl)-imidazole-4-carboxamide. Phosphoribosyl-AMP + H2O <=> 5-(5-Phospho-D-ribosylaminoformimino)-1-(5-phosphoribosyl)-imidazole-4-carboxamide (R04037, EC 3.5.4.19). Catalysed by phosphoribosyl-AMP cyclohydrolase / phosphoribosyl-ATP pyrophosphohydrolase: TTHA1445.
4) 5-(5-Phospho-D-ribosylaminoformimino)-1-(5-phosphoribosyl)-imidazole-4-carboxamide <=> N-(5'-Phospho-D-1'-ribulosylformimino)-5-amino-1-(5''-phospho-D-ribosyl)-4-imidazolecarboxamide (R04640, EC 5.3.1.16). Catalysed by phosphoribosylformimino-5-aminoimidazole carboxamide ribotide isomerase: TTHA1165.
5) N-(5'-Phospho-D-1'-ribulosylformimino)-5-amino-1-(5''-phospho-D-ribosyl)-4-imidazolecarboxamide <=> D-erythro-1-(Imidazol-4-yl)glycerol 3-phosphate. N-(5'-Phospho-D-1'-ribulosylformimino)-5-amino-1-(5''-phospho-D-ribosyl)-4-imidazolecarboxamide + L-Glutamine <=> D-erythro-1-(Imidazol-4-yl)glycerol 3-phosphate + 1-(5'-Phosphoribosyl)-5-amino-4-imidazolecarboxamide + L-Glutamate (R04558, EC 4.3.2.10). Catalysed by imidazole glycerol-phosphate synthase subunit HisF: TTHA1444; imidazole glycerol-phosphate synthase subunit HisH: TTHA0430.
6) D-erythro-1-(Imidazol-4-yl)glycerol 3-phosphate <=> 3-(Imidazol-4-yl)-2-oxopropyl phosphate. D-erythro-1-(Imidazol-4-yl)glycerol 3-phosphate <=> 3-(Imidazol-4-yl)-2-oxopropyl phosphate + H2O (R03457, EC 4.2.1.19). Catalysed by imidazoleglycerol-phosphate dehydratase: TTHA0429.
7) 3-(Imidazol-4-yl)-2-oxopropyl phosphate <=> L-Histidinol phosphate. L-Histidinol phosphate + 2-Oxoglutarate <=> 3-(Imidazol-4-yl)-2-oxopropyl phosphate + L-Glutamate (R03243, EC 2.6.1.9). Catalysed by histidinol-phosphate aminotransferase: TTHA0428, TTHB065.
8) L-Histidinol phosphate <=> L-Histidinol. L-Histidinol phosphate + H2O <=> L-Histidinol + Orthophosphate (R03013, EC 3.1.3.15). Catalysed by histidinol-phosphatase (PHP family): TTHA0331.
9) L-Histidinol <=> L-Histidinal. L-Histidinol + NAD+ <=> L-Histidinal + NADH + H+ (R03012, EC 1.1.1.23). Catalysed by histidinol dehydrogenase: TTHA0722.
10) L-Histidinal <=> L-Histidine. L-Histidinal + H2O + NAD+ <=> L-Histidine + NADH + H+ (R01163, EC 1.1.1.23). Catalysed by histidinol dehydrogenase: TTHA0722.

[Reaction sequence 7]
1) alpha-D-Glucose <=> alpha-D-Glucose 6-phosphate. ATP + alpha-D-Glucose <=> ADP + alpha-D-Glucose 6-phosphate (R01786, EC 2.7.1.2). Catalysed by glucokinase: TTHA0299.
2) alpha-D-Glucose 6-phosphate <=> D-Fructose 6-phosphate (R13199, EC 5.3.1.9). Catalysed by glucose-6-phosphate isomerase: TTHA0277.
3) D-Fructose 6-phosphate <=> D-Fructose 1,6-bisphosphate. ATP + D-Fructose 6-phosphate <=> ADP + D-Fructose 1,6-bisphosphate (R00756, EC 2.7.1.11). Catalysed by 6-phosphofructokinase 1: TTHA1962.
4) D-Fructose 1,6-bisphosphate <=> Glycerone phosphate + D-Glyceraldehyde 3-phosphate (R01068, EC 4.1.2.13). Catalysed by fructose 1,6-bisphosphate aldolase/phosphatase: TTHA0980; fructose-bisphosphate aldolase, class II: TTHA1773.
5) Glycerone phosphate <=> D-Glyceraldehyde 3-phosphate. D-Glyceraldehyde 3-phosphate <=> Glycerone phosphate (R01015, EC 5.3.1.1). Catalysed by triosephosphate isomerase (TIM): TTHA0947.
6) D-Glyceraldehyde 3-phosphate <=> 3-Phospho-D-glyceroyl phosphate. D-Glyceraldehyde 3-phosphate + Orthophosphate + NAD+ <=> 3-Phospho-D-glyceroyl phosphate + NADH + H+ (R01061, EC 1.2.1.12). Catalysed by glyceraldehyde 3-phosphate dehydrogenase (phosphorylating): TTHA0905.
7) 3-Phospho-D-glyceroyl phosphate <=> 3-Phospho-D-glycerate. ATP + 3-Phospho-D-glycerate <=> ADP + 3-Phospho-D-glyceroyl phosphate (R01512, EC 2.7.2.3). Catalysed by phosphoglycerate kinase: TTHA0906.
8) 3-Phospho-D-glycerate <=> 2-Phospho-D-glycerate. 2-Phospho-D-glycerate <=> 3-Phospho-D-glycerate (R01518, EC 5.4.2.12). Catalysed by 2,3-bisphosphoglycerate-independent phosphoglycerate mutase: TTHA0116.
9) 2-Phospho-D-glycerate <=> Phosphoenolpyruvate. 2-Phospho-D-glycerate <=> Phosphoenolpyruvate + H2O (R00658, EC 4.2.1.11). Catalysed by enolase 1/2/3: TTHA0002.
10) Phosphoenolpyruvate <=> Pyruvate. ATP + Pyruvate <=> ADP + Phosphoenolpyruvate (R00200, EC 2.7.1.40). Catalysed by pyruvate kinase: TTHA0003.

[Reaction sequence 8]
1) D-Glyceraldehyde 3-phosphate + Pyruvate <=> 1-Deoxy-D-xylulose 5-phosphate. Pyruvate + D-Glyceraldehyde 3-phosphate <=> 1-Deoxy-D-xylulose 5-phosphate + CO2 (R05636, EC 2.2.1.7). Catalysed by 1-deoxy-D-xylulose-5-phosphate synthase: TTHA0006.
2) 1-Deoxy-D-xylulose 5-phosphate <=> 2-C-Methyl-D-erythritol 4-phosphate. 2-C-Methyl-D-erythritol 4-phosphate + NADP+ <=> 1-Deoxy-D-xylulose 5-phosphate + NADPH + H+ (R05688, EC 1.1.1.267). Catalysed by 1-deoxy-D-xylulose-5-phosphate reductoisomerase: TTHA0856.
3) 2-C-Methyl-D-erythritol 4-phosphate <=> 4-(Cytidine 5'-diphospho)-2-C-methyl-D-erythritol. 2-C-Methyl-D-erythritol 4-phosphate + CTP <=> 4-(Cytidine 5'-diphospho)-2-C-methyl-D-erythritol + Diphosphate (R05633, EC 2.7.7.60). Catalysed by 2-C-methyl-D-erythritol 4-phosphate cytidylyltransferase: TTHA0171.
4) 4-(Cytidine 5'-diphospho)-2-C-methyl-D-erythritol <=> 2-Phospho-4-(cytidine 5'-diphospho)-2-C-methyl-D-erythritol. 4-(Cytidine 5'-diphospho)-2-C-methyl-D-erythritol + ATP <=> 2-Phospho-4-(cytidine 5'-diphospho)-2-C-methyl-D-erythritol + ADP (R05634, EC 2.7.1.148). Catalysed by 4-diphosphocytidyl-2-C-methyl-D-erythritol kinase: TTHA0170.
5) 2-Phospho-4-(cytidine 5'-diphospho)-2-C-methyl-D-erythritol <=> 2-C-Methyl-D-erythritol 2,4-cyclodiphosphate. 2-Phospho-4-(cytidine 5'-diphospho)-2-C-methyl-D-erythritol <=> 2-C-Methyl-D-erythritol 2,4-cyclodiphosphate + CMP (R05637, EC 4.6.1.12). Catalysed by 2-C-methyl-D-erythritol 2,4-cyclodiphosphate synthase: TTHA1790.

The pathway described above: Metabolic pathways - Thermus thermophilus HB8
KEGG pathway ttj01100
Class: Pathway map
